allantoin degradation to ureidoglycolate I (urea producing) in an organism or community that the file does not name
Subsystem of MAG9 (Sahak212/metabolic_models), a genome-scale metabolic model of an organism or community that the file does not name. It holds 3 reactions and 1 gene.

1. Allantoin amidohydrolase, EC 3.5.2.5
   H2O + Allantoin -> Allantoate  (cytosol)
   Genes: contig_422_pilon_pilon_82195_83556

2. Allantoin amidohydrolase, EC 3.5.2.5
   H2O + (R)-Allantoin -> Allantoate  (cytosol)
   Genes: contig_422_pilon_pilon_82195_83556

3. (S)(+)-Allantoin amidohydrolase, EC 3.5.2.5
   H2O + (S)-(+)-allantoin -> Allantoate  (cytosol)
   Genes: contig_422_pilon_pilon_82195_83556